JX_bin_27_pep (JianfengLiu1/Biohydrogen_GEMs_iMeta): Nucleotide Salvage Pathway
Organism: an organism or community that the file does not name
61 reactions and 32 genes.
The model file names no subsystems; reactions are grouped by the subsystem or pathway that their identifiers have in BiGG, VMH, KEGG or MetaCyc, so a group may be only a fragment of its pathway.

- AMP + ATP <-> 2 ADP in the cytosol. Adenylate kinase (EC 2.7.4.3), encoded by JX_bin_27_GM000627. Rhea 12973, 12974; KEGG R00127; MetaNetX MNXR95450.
- AMP + GTP <-> ADP + GDP in the cytosol. Adentylate kinase (GTP) (EC 2.7.4.10, 2.7.4.4), encoded by JX_bin_27_GM000627. Rhea 29863, 29864; MetaNetX MNXR95452.
- ATP + H2O + H+ -> ITP + Ammonium in the cytosol. ATP amine hydrolysis (spontaneous) (EC 3.5.4.17, 3.5.4.18), spontaneous (no gene). Rhea 13037, 13038; KEGG R00088; MetaNetX MNXR96130.
- AMP + ITP <-> ADP + IDP in the cytosol. Adentylate kinase (ITP), encoded by JX_bin_27_GM000627. Rhea 29867, 29868; MetaNetX MNXR95453.
- H2O + ITP -> H+ + IMP + Diphosphate in the cytosol. Nucleoside triphosphate pyrophosphorylase (itp) (EC 3.6.1.-, 3.6.1.8, 3.6.1.9), encoded by JX_bin_27_GM001382. Rhea 29399, 29400; KEGG R00720; MetaNetX MNXR102056.
- Cytosine + H2O + H+ -> Ammonium + Uracil in the cytosol. Cytosine deaminase (EC 3.5.4.1), encoded by JX_bin_27_GM001000. Rhea 20605, 20606; KEGG R00974; MetaNetX MNXR96927.
- Deoxyuridine + Phosphate <-> 2-Deoxy-D-ribose 1-phosphate + Uracil in the cytosol. Deoxyuridine phosphorylase (EC 2.4.2.1, 2.4.2.2, 2.4.2.3, 2.4.2.4), encoded by JX_bin_27_GM001041. Rhea 22824, 22825; KEGG R02484; MetaNetX MNXR97818.
- Phosphate + Thymidine <-> 2-Deoxy-D-ribose 1-phosphate + Thymine in the cytosol. Thymidine phosphorylase (EC 2.4.2.2, 2.4.2.4), encoded by JX_bin_27_GM001041. Rhea 16037, 16038; KEGG R01570; MetaNetX MNXR104887.
- Phosphate + Uridine <-> Alpha-D-Ribose 1-phosphate + Uracil in the cytosol. Pyrimidine-nucleoside phosphorylase (uracil) (EC 2.4.2.2, 2.4.2.3), encoded by JX_bin_27_GM001041. Rhea 24388, 24389; KEGG R01876; MetaNetX MNXR103377.
- Adenosine + Phosphate <-> Adenine + Alpha-D-Ribose 1-phosphate in the cytosol. Purine-nucleoside phosphorylase (Adenosine) (EC 2.4.2.1), encoded by JX_bin_27_GM001509. Rhea 27642, 27643; KEGG R01561; MetaNetX MNXR103343.
- Adenine + H2O + H+ -> Hypoxanthine + Ammonium in the cytosol. Adenine deaminase (EC 3.5.4.2), encoded by JX_bin_27_GM000576 or JX_bin_27_GM000989. Rhea 23688, 23689; KEGG R01244; MetaNetX MNXR95443.
- H2O + Hypoxanthine + NAD+ -> H+ + NADH + Xanthine in the cytosol. Hypoxanthine dehydrogenase (EC 1.17.1.4), encoded by JX_bin_27_GM000980 or JX_bin_27_GM001093 or (JX_bin_27_GM000980 and JX_bin_27_GM001347). Rhea 24670, 24671; KEGG R01768; MetaNetX MNXR100747.
- 5-Phospho-alpha-D-ribose 1-diphosphate + Xanthine -> Diphosphate + Xanthosine 5'-phosphate in the cytosol. Xanthine phosphoribosyltransferase (EC 2.4.2.22, 2.4.2.8), encoded by JX_bin_27_GM000967. Rhea 10800, 10801; KEGG R02142; MetaNetX MNXR105243.
- Hypoxanthine + 5-Phospho-alpha-D-ribose 1-diphosphate -> IMP + Diphosphate in the cytosol. Hypoxanthine phosphoribosyltransferase (Hypoxanthine) (EC 2.4.2.8), encoded by JX_bin_27_GM000967. Rhea 17973, 17974; KEGG R01132; MetaNetX MNXR100752.
- 5-Phospho-alpha-D-ribose 1-diphosphate + Uracil -> Diphosphate + UMP in the cytosol. Uracil phosphoribosyltransferase (EC 2.4.2.9), encoded by JX_bin_27_GM000652. Rhea 13017, 13018; KEGG R00966; MetaNetX MNXR105142.
- ATP + UMP <-> ADP + UDP in the cytosol. UMP kinase (EC 2.7.4.14, 2.7.4.22, 2.7.4.4), encoded by JX_bin_27_GM000568 or JX_bin_27_GM001064. Rhea 24400, 24401; KEGG R00158; MetaNetX MNXR105118.
- ATP + CMP <-> ADP + CDP in the cytosol. Cytidylate kinase (CMP) (EC 2.7.4.14, 2.7.4.25), encoded by JX_bin_27_GM000016 or JX_bin_27_GM001064. Rhea 11600, 11601; KEGG R00512; MetaNetX MNXR97047.
- ATP + CDP <-> ADP + CTP in the cytosol. Nucleoside-diphosphate kinase (ATP:CDP) (EC 2.7.4.6), encoded by JX_bin_27_GM000408 or JX_bin_27_GM000960. Rhea 25237, 25238; KEGG R00570; MetaNetX MNXR101936.
- CTP + H2O -> CDP + H+ + Phosphate in the cytosol. Nucleoside-triphosphatase (CTP) (EC 3.6.1.15, 3.6.1.5), encoded by JX_bin_27_GM001709. Rhea 29387, 29388; KEGG R00569; MetaNetX MNXR102045.
- CDP + H+ + Phosphoenolpyruvate -> CTP + Pyruvate in the cytosol. Pyruvate kinase(4) (EC 2.7.1.40), encoded by JX_bin_27_GM000472. KEGG R00572; MetaNetX MNXR103373.
- CTP + H2O -> CMP + H+ + Diphosphate in the cytosol. Nucleoside triphosphate pyrophosphorylase (ctp) (EC 3.6.1.65, 3.6.1.8, 3.6.1.9), encoded by JX_bin_27_GM001382. Rhea 27762, 27763; KEGG R00515; MetaNetX MNXR102053.
- CTP + Reduced thioredoxin -> DCTP + H2O + Oxidized thioredoxin in the cytosol. Ribonucleoside triphosphate reductase  CTP (EC 1.17.4.2), encoded by JX_bin_27_GM000641 or JX_bin_27_GM001127. KEGG R02022; MetaNetX MNXR104076.
- DCTP + H2O + H+ -> DUTP + Ammonium in the cytosol. DCTP deaminase (EC 3.5.4.13), encoded by JX_bin_27_GM000857. Rhea 22680, 22681; KEGG R02325; MetaNetX MNXR97201.
- ATP + DUDP <-> ADP + DUTP in the cytosol. Nucleoside-diphosphate kinase (ATP:dUDP) (EC 2.7.4.6), encoded by JX_bin_27_GM000408 or JX_bin_27_GM000960. Rhea 28582, 28583; KEGG R02331; MetaNetX MNXR101938.
- ATP + DCDP <-> ADP + DCTP in the cytosol. Nucleoside-diphosphate kinase (ATP:dCDP) (EC 2.7.4.6), encoded by JX_bin_27_GM000408 or JX_bin_27_GM000960. Rhea 27678, 27679; KEGG R02326; MetaNetX MNXR101939.
- DCTP + H2O -> DCMP + H+ + Diphosphate in the cytosol. Nucleoside triphosphate pyrophosphorylase (dctp) (EC 3.6.1.12, 3.6.1.65, 3.6.1.9), encoded by JX_bin_27_GM001382. Rhea 22636, 22637; KEGG R01668; MetaNetX MNXR97203.
- ATP + DCMP <-> ADP + DCDP in the cytosol. Cytidylate kinase (dCMP) (EC 2.7.4.13, 2.7.4.14, 2.7.4.25), encoded by JX_bin_27_GM000016 or JX_bin_27_GM001064. Rhea 25094, 25095; KEGG R01665; MetaNetX MNXR97053.
- CDP + Reduced thioredoxin -> DCDP + H2O + Oxidized thioredoxin in the cytosol. Ribonucleoside-diphosphate reductase (CDP) (EC 1.17.4.1), encoded by JX_bin_27_GM000680. KEGG R02024; MetaNetX MNXR104064.
- 2 GTP -> Cyclic diguanosine monophosphate + 2 Diphosphate in the cytosol. Diguanylate cyclase, encoded by JX_bin_27_GM000486 or JX_bin_27_GM000544. MetaNetX MNXR97353.
- Guanine + 5-Phospho-alpha-D-ribose 1-diphosphate -> GMP + Diphosphate in the cytosol. Guanine phosphoribosyltransferase (EC 2.4.2.22, 2.4.2.7, 2.4.2.8), encoded by JX_bin_27_GM000967. Rhea 25424, 25425; KEGG R01229; MetaNetX MNXR100409.
- 5-Phosphoguanylyl(3->5)guanosine + H2O -> 2 GMP + H+ in the cytosol. Linear diguanylate phosphodiesterase, no gene assigned. MetaNetX MNXR101036.
- ATP + GDP <-> ADP + GTP in the cytosol. Nucleoside-diphosphate kinase (ATP:GDP) (EC 2.7.4.6), encoded by JX_bin_27_GM000408 or JX_bin_27_GM000960. Rhea 27686, 27687; KEGG R00330; MetaNetX MNXR96119.
- ATP + UDP <-> ADP + UTP in the cytosol. Nucleoside-diphosphate kinase (ATP:UDP) (EC 2.7.4.6), encoded by JX_bin_27_GM000408 or JX_bin_27_GM000960. Rhea 25098, 25099; KEGG R00156; MetaNetX MNXR101935.
- H2O + UTP -> H+ + Diphosphate + UMP in the cytosol. Nucleoside triphosphate pyrophosphorylase (utp) (EC 3.6.1.8, 3.6.1.9), encoded by JX_bin_27_GM001382 or JX_bin_27_GM001458. Rhea 29395, 29396; KEGG R00662; MetaNetX MNXR102055.
- Reduced thioredoxin + UTP -> DUTP + H2O + Oxidized thioredoxin in the cytosol. Ribonucleoside triphosphate reductase  UTP (EC 1.17.4.2), encoded by JX_bin_27_GM000641 or JX_bin_27_GM001127. KEGG R02023; MetaNetX MNXR104079.
- ATP + H+ + Nicotinate D-ribonucleotide <-> Deamino-NAD+ + Diphosphate in the cytosol. Nicotinate-nucleotide adenylyltransferase (EC 2.7.7.1, 2.7.7.18), encoded by JX_bin_27_GM001351. Rhea 22860, 22861; KEGG R03005; MetaNetX MNXR101978.
- CMP + H2O -> Cytidine + Phosphate in the cytosol. 5'-nucleotidase (CMP) (EC 3.1.3.5, 3.1.3.91), encoded by JX_bin_27_GM000822. Rhea 29367, 29368; KEGG R00511; MetaNetX MNXR102034.
- Cytidine + H2O + H+ -> Ammonium + Uridine in the cytosol. Cytidine deaminase (EC 3.5.4.5), encoded by JX_bin_27_GM001629. Rhea 16069, 16070; KEGG R01878; MetaNetX MNXR97039.
- AMP + H2O -> Adenosine + Phosphate in the cytosol. 5'-nucleotidase (AMP) (EC 3.1.3.5), encoded by JX_bin_27_GM000822. Rhea 29375, 29376; KEGG R00183; MetaNetX MNXR102037.
- Adenosine + ATP -> ADP + AMP + H+ in the cytosol. Adenosine kinase (EC 2.7.1.20, 2.7.1.74), encoded by JX_bin_27_GM000627. Rhea 20824, 20825; KEGG R00185; MetaNetX MNXR95456.
- GTP + H2O -> GDP + H+ + Phosphate in the cytosol. Nucleoside-triphosphatase (GTP) (EC 3.6.1.15, 3.6.1.5, 3.6.5.1, 3.6.5.2, 3.6.5.3, 3.6.5.4, 3.6.5.5, 3.6.5.6), encoded by JX_bin_27_GM000970. Rhea 19669, 19670; KEGG R00335; MetaNetX MNXR102043.
- GTP + H2O -> GMP + H+ + Diphosphate in the cytosol. Nucleoside triphosphate pyrophosphorylase (gtp) (EC 3.6.1.-, 3.6.1.8, 3.6.1.9), encoded by JX_bin_27_GM001382. Rhea 29391, 29392; KEGG R00426; MetaNetX MNXR102052.
- ATP + H2O -> AMP + H+ + Diphosphate in the cytosol. Nucleoside triphosphate pyrophosphorylase (atp) (EC 3.6.1.8, 3.6.1.9), encoded by JX_bin_27_GM001382. Rhea 14245, 14246; KEGG R00087; MetaNetX MNXR102054.
- H+ + Phosphoenolpyruvate + UDP -> Pyruvate + UTP in the cytosol. Pyruvate kinase(2) (EC 2.7.1.40), encoded by JX_bin_27_GM000472. KEGG R00659; MetaNetX MNXR103372.
- GDP + H+ + Phosphoenolpyruvate -> GTP + Pyruvate in the cytosol. Pyruvate kinase(3) (EC 2.7.1.40), encoded by JX_bin_27_GM000472. Rhea 30295, 30296; KEGG R00430; MetaNetX MNXR100460.
- ADP + Reduced thioredoxin -> DADP + H2O + Oxidized thioredoxin in the cytosol. Ribonucleoside-diphosphate reductase (ADP) (EC 1.17.4.1), encoded by JX_bin_27_GM000680. KEGG R02017; MetaNetX MNXR104060.
- ATP + DAMP <-> ADP + DADP in the cytosol. Deoxyadenylate kinase (EC 2.7.4.11, 2.7.4.13, 2.7.4.3), encoded by JX_bin_27_GM000627. Rhea 23100, 23101; KEGG R01547; MetaNetX MNXR96117.
- ATP + DADP <-> ADP + DATP in the cytosol. Nucleoside-diphosphate kinase (ATP:dADP) (EC 2.7.4.6), encoded by JX_bin_27_GM000408 or JX_bin_27_GM000960. Rhea 27674, 27675; KEGG R01137; MetaNetX MNXR101940.
- DATP + H2O -> DAMP + H+ + Diphosphate in the cytosol. Nucleoside triphosphate pyrophosphorylase (datp) (EC 3.6.1.19, 3.6.1.9), encoded by JX_bin_27_GM001382. Rhea 28334, 28335; MetaNetX MNXR97173.
- GDP + Reduced thioredoxin -> DGDP + H2O + Oxidized thioredoxin in the cytosol. Ribonucleoside-diphosphate reductase (GDP) (EC 1.17.4.1), encoded by JX_bin_27_GM000680. KEGG R02019; MetaNetX MNXR104062.
- ATP + DGMP <-> ADP + DGDP in the cytosol. Deoxyguanylate kinase (dGMP:ATP) (EC 2.7.4.12, 2.7.4.13, 2.7.4.8), no gene assigned. Rhea 12697, 12698; KEGG R02090; MetaNetX MNXR97320.
- ATP + DGDP <-> ADP + DGTP in the cytosol. Nucleoside-diphosphate kinase (ATP:dGDP) (EC 2.7.4.6), encoded by JX_bin_27_GM000408 or JX_bin_27_GM000960. Rhea 27690, 27691; KEGG R01857; MetaNetX MNXR96118.
- DGTP + H2O -> DGMP + H+ + Diphosphate in the cytosol. Nucleoside triphosphate pyrophosphorylase (dgtp) (EC 3.6.1.-, 3.6.1.19, 3.6.1.9), encoded by JX_bin_27_GM001382. Rhea 28362, 28363; KEGG R01855; MetaNetX MNXR102049.
- DGTP + H2O -> Deoxyguanosine + Inorganic triphosphate in the cytosol. Nucleoside triphosphate tripolyhydrolase (EC 3.1.5.1), encoded by JX_bin_27_GM000746. Rhea 15193, 15194; KEGG R01856; MetaNetX MNXR102057.
- Reduced thioredoxin + UDP -> DUDP + H2O + Oxidized thioredoxin in the cytosol. Ribonucleoside-diphosphate reductase (UDP) (EC 1.17.4.1), encoded by JX_bin_27_GM000680. KEGG R02018; MetaNetX MNXR104066.
- ATP + DUMP <-> ADP + DUDP in the cytosol. Uridylate kinase (dUMP) (EC 2.7.4.13, 2.7.4.4, 2.7.4.9), encoded by JX_bin_27_GM000568. Rhea 30655, 30656; KEGG R02098; MetaNetX MNXR105160.
- ATP + Reduced thioredoxin -> DATP + H2O + Oxidized thioredoxin in the cytosol. Ribonucleoside triphosphate reductase  ATP (EC 1.17.4.2), encoded by JX_bin_27_GM000641 or JX_bin_27_GM001127. KEGG R02014; MetaNetX MNXR104070.
- GTP + Reduced thioredoxin -> DGTP + H2O + Oxidized thioredoxin in the cytosol. Ribonucleoside triphosphate reductase  GTP (EC 1.17.4.2), encoded by JX_bin_27_GM000641 or JX_bin_27_GM001127. KEGG R02020; MetaNetX MNXR104073.
- ATP + DTMP <-> ADP + DTDP in the cytosol. DTMP kinase (EC 2.7.4.12, 2.7.4.13, 2.7.4.9), encoded by JX_bin_27_GM000622. Rhea 13517, 13518; KEGG R02094; MetaNetX MNXR97804.
- ATP + DTDP <-> ADP + DTTP in the cytosol. Nucleoside-diphosphate kinase (ATP:dTDP) (EC 2.7.4.6), encoded by JX_bin_27_GM000408 or JX_bin_27_GM000960. Rhea 27682, 27683; KEGG R02093; MetaNetX MNXR101937.
- DTTP + H2O -> DTMP + H+ + Diphosphate in the cytosol. Nucleoside triphosphate pyrophosphorylase (dttp) (EC 3.6.1.19, 3.6.1.9), encoded by JX_bin_27_GM001382 or JX_bin_27_GM001458. Rhea 28534, 28535; KEGG R11323; MetaNetX MNXR97809.

Genes: JX_bin_27_GM000576, JX_bin_27_GM000989, JX_bin_27_GM000627, JX_bin_27_GM001000, JX_bin_27_GM001629, JX_bin_27_GM000016, JX_bin_27_GM001064, JX_bin_27_GM000857, JX_bin_27_GM000486, JX_bin_27_GM000544, JX_bin_27_GM000622, JX_bin_27_GM001041, JX_bin_27_GM000967, JX_bin_27_GM000980, JX_bin_27_GM001093, JX_bin_27_GM001347, JX_bin_27_GM000408, JX_bin_27_GM000960, JX_bin_27_GM001351, JX_bin_27_GM000822, JX_bin_27_GM000970, JX_bin_27_GM001709, JX_bin_27_GM001382, JX_bin_27_GM001458, JX_bin_27_GM000746, JX_bin_27_GM001509, JX_bin_27_GM000472, JX_bin_27_GM000680, JX_bin_27_GM000641, JX_bin_27_GM001127, JX_bin_27_GM000568, JX_bin_27_GM000652